One subsystem of The Consensus Genome-Scale Metabolic Model of Yeast (hongzhonglu/digital_cell_course), a genome-scale metabolic model of Saccharomyces cerevisiae S288C: 3 reactions and 2 genes.

reaction | equation | compartment | EC | gene rule | PMID
itaconate-CoA ligase (ADP-forming) | ATP + CoA + itaconate <=> ADP + itaconyl-CoA + phosphate | mitochondrion | 6.2.1.5 | LSC2 and LSC1 | 9874242
spontaneous cis-aconitate(3-) to trans-aconitate | cis-aconitate <=> trans-aconitate | mitochondrion | - | - | 11329290
spontaneous cis-aconitate(3-) to trans-aconitate | cis-aconitate <=> trans-aconitate | cytoplasm | - | - | 11329290

Subsystem: C5-branched dibasic acid metabolism